Methane metabolism in an organism or community that the file does not name
Subsystem of AAA027L06 (joshamilton/Hamilton_acI_2017), a genome-scale metabolic model of an organism or community that the file does not name. It holds 3 reactions and 4 genes.
The model file names no subsystems; reactions are grouped by the subsystem or pathway that their identifiers have in BiGG, VMH, KEGG or MetaCyc, so a group may be only a fragment of its pathway.

reaction | equation | compartment | EC | gene rule | PMID
rxn00786_c: D-Fructose-1,6-bisphosphate D-glyceraldehyde-3-phosphate-lyase | D-fructose-1,6-bisphosphate ⇌ Glycerone-phosphate + Glyceraldehyde3-phosphate | cytosol | 4.1.2.13 | AAA027L06_CDS_1455 or AAA027L06_CDS_2397 | -
rxn00545_c: ATP:D-fructose-6-phosphate 1-phosphotransferase | D-fructose-6-phosphate ⇌ D-fructose-1,6-bisphosphate | cytosol | 2.7.1.11 | AAA027L06_CDS_1823 | -
rxn00549_c: D-Fructose-1,6-bisphosphate 1-phosphohydrolase | D-fructose-1,6-bisphosphate → D-fructose-6-phosphate | cytosol | 3.1.3.11 | AAA027L06_CDS_2130 | -